Exchange/demand reaction in Streptococcus mutans NLML1
Subsystem of AGORA2 Streptococcus mutans NLML1, a genome-scale metabolic model of Streptococcus mutans NLML1, version 2.01. It holds 170 reactions and 122 genes.

1. Demand for ATP, Cytosolic (DM_atp_c_)
   ATP + H2O -> ADP + H+ + phosphate  (cytosol)

2. DNA replication (dreplication)
   -> DNA replication  (cytosol)
   Genes: (WP_032528013.1 or SMU89_RS0109490) and (SMU89_RS03705 or WP_002275654.1) and (SMU89_RS06175 or dnaA) and SMU89_RS03035 and SMU89_RS03535 and (SMU89_RS09255 or WP_032528012.1) and unknown gene and (WP_002275904.1 or SMU89_RS01530) and SMU89_RS00375 and SMU89_RS04150 and SMU89_RS00360 and SMU89_RS05500 and (WP_002263999.1 or I6L88_RS00510 or SMU89_RS06140) and SMU89_RS08965 and SMU89_RS09040 and SMU89_RS06960 and SMU89_RS07285 and (WP_002275728.1 or SMU89_RS05505) and SMU89_RS06180 and SMU89_RS03390 and SMU89_RS03830 and unknown gene and SMU89_RS05025

3. Protein biosynthesis (pbiosynthesis)
   -> Protein biosynthesis  (cytosol)
   Genes: unknown gene and SMU89_RS05130 and SMU89_RS03280 and SMU89_RS07275 and SMU89_RS07555 and SMU89_RS07340 and SMU89_RS01910 and SMU89_RS01820 and SMU89_RS01835 and SMU89_RS01790 and SMU89_RS03540 and SMU89_RS02910 and SMU89_RS01830 and SMU89_RS06760 and SMU89_RS01840 and SMU89_RS02655 and SMU89_RS01885 and SMU89_RS01945 and SMU89_RS04905 and SMU89_RS07455 and SMU89_RS05225 and (WP_002275664.1 or SMU89_RS03825) and SMU89_RS01875 and SMU89_RS06050 and SMU89_RS06030 and SMU89_RS04050 and SMU89_RS01915 and SMU89_RS08030 and SMU89_RS07775 and SMU89_RS01650 and SMU89_RS06225 and SMU89_RS01795 and SMU89_RS01905 and SMU89_RS07065 and SMU89_RS07770 and SMU89_RS03750 and SMU89_RS06750 and SMU89_RS06135 and (SMU89_RS07090 or SMU89_RS07345 or SMU89_RS07205) and SMU89_RS05915 and SMU89_RS01865 and SMU89_RS02645 and SMU89_RS05970 and (SMU89_RS06765 or SMU89_RS07325) and SMU89_RS01860 and SMU89_RS01775 and SMU89_RS03550 and SMU89_RS03285 and SMU89_RS01685 and SMU89_RS03100 and SMU89_RS06290 and SMU89_RS02640 and SMU89_RS06285 and SMU89_RS03570 and SMU89_RS01900 and SMU89_RS01880 and SMU89_RS08800 and SMU89_RS01825 and SMU89_RS07330 and SMU89_RS06145 and SMU89_RS01855 and SMU89_RS00430 and SMU89_RS01815 and SMU89_RS05185 and SMU89_RS05975 and SMU89_RS06755 and SMU89_RS01785 and SMU89_RS01890 and SMU89_RS01895 and SMU89_RS01845 and SMU89_RS04345 and SMU89_RS07470 and SMU89_RS01850 and SMU89_RS07575 and SMU89_RS01870 and SMU89_RS09320 and SMU89_RS08035

4. RNA transcription (rtranscription)
   -> RNA transcription  (cytosol)
   Genes: unknown genes and SMU89_RS03520 and (SMU89_RS03530 or WP_002275918.1) and SMU89_RS04360 and SMU89_RS08270 and SMU89_RS03515 and SMU89_RS01780 and (SMU89_RS04925 or rnpA) and SMU89_RS03580 and SMU89_RS03585 and SMU89_RS08815 and SMU89_RS04620

Boundary reactions, cytosol, leaves the system: 2-(Hydroxymethyl)phenol; 5-Methylthio-D-ribose; S-Adenosyl-4-methylthio-2-oxobutanoate; Hydroquinone; teichuronic acid (GlcA + GalNac, 45 repeating unit).

Boundary reactions, cytosol, both ways: 4,5-dihydroxy-2,3-pentanedione; Produced biomass; Peptidoglycan polymer (n-1 subunits).

Boundary reactions, extracellular space, both ways: 4-Aminobenzoate; 4-Amino-5-hydroxymethyl-2-methylpyrimidine; 7-Aminoclonazepam; chenodeoxycholate; L-cysteate(1-); Acetate; Acetaldehyde; N-acetyl-D-glucosamine; (R)-Acetoin; Adenine; Adenosine; Adenosylcobalamin; L-alanine; L-alanyl-L-aspartate; L-alanyl-L-glutamine; L-alanyl-L-glutamate; L-alanylglycine; L-alanyl-L-histidine; L-alanyl-L-leucine; L-alanyl-L-threonine; 7-Amino Nitrozepam; L-arabinose; Arbutin; L-arginine; Arsenobetaine; L-aspartate; Biotin; butanesulfonate; benzoate; Benzamide; calcium(2+); Cadmium; cellobiose; L-cysteinylglycine; Chloramphenicol; Choline; Cholate; Choline sulfate; Citrate; Chloride; Carbon dioxide; Co2+; L-Carnitine; crotonobetaine; Cu2+; L-cysteine; Clonazepam; deoxycholic acid; Gemcitabine; 2,2-Difluorodeoxyuridine; glycochenodeoxycholate; Diacetyl; ethanesulfonate; Ethanol; Fe2+; Fe3+; Ferrichrome; Folate; Formate; D-Fructose; Fumarate; D-Galactose; galactitol; D-Glucosamine; gamma-butyrobetaine; glycocholate; D-glucose; L-glutamine; L-glutamate; Glycine; Glycyl-L-asparagine; Glycyl-L-aspartate; glycine betaine; Gly-Cys; Glycyl-L-glutamine; Glycyl-L-glutamate; Glycylleucine; Glycyl-L-methionine; Glycylphenylalanine; Glycylproline; Glycyl-L-tyrosine; Guanine; proton; Water; Hydrogen sulfide; hexanesulfonate; Hg2+; L-histidine; Hypoxanthine; L-isoleucine; Chicory inulin; Isethionic acid; potassium; Kestose (2 fru, 1 glc inulin-type fructo-oligosaccharide); Kestopentaose (4 fru, 1 glc inulin-type fructo-oligosaccharide); Kestotetraose (3 fru, 1 glc inulin-type fructo-oligosaccharide); L-lactate; Lactose; L-leucine; L-lysine; Maltose; Maltohexaose; maltotriose; D-Mannose; Melibiose; D-Methionine; L-methionine; L-methionyl-L-alanine; L-methionine-R-sulfoxide; L-Methionine Sulfoxide; magnesium; Mn2+; D-Mannitol; 3-(n-Morpholino)Propanesulfonic Acid; methanesulfonate; Nicotinate; Nicotinamide; Nitrosochloramphenicol; Ammonium; NMN; Nitrazepam, Benzalin, Neozepam; O2; Lead; L-phenylalanine; Protoheme; hydrogenphosphate; Pimelate; (R)-Pantothenate; L-proline; Putrescine; Pyridoxamine; Pyridoxine; Ubiquinone-8; Raffinose; Riboflavin; Salicin; D-glucitol; L-serine; sulfate; Spermidine; starch, structure 1 (1,6-{7[1,4-Glc], 4[1,4-Glc]}); starch, structure 2 (1,6-{2[1,4-Glc], [1,4-Glc]}); Succinate; Sucrose; sulfoacetate; Taurine; taurocholate; taurochenodeoxycholate; Taurodeoxycholic acid; Thiamin.

Boundary reactions, extracellular space, both ways: L-threonine; Trehalose; L-tryptophan; L-tyrosine; uracil; L-valine; xylitol; Zinc.

Genes: WP_032528013.1, SMU89_RS0109490, SMU89_RS03705, WP_002275654.1, SMU89_RS06175, dnaA, SMU89_RS03035, SMU89_RS03535, SMU89_RS09255, WP_032528012.1, WP_002275904.1, SMU89_RS01530, SMU89_RS00375, SMU89_RS04150, SMU89_RS00360, SMU89_RS05500, WP_002263999.1, I6L88_RS00510, SMU89_RS06140, SMU89_RS08965, SMU89_RS09040, SMU89_RS06960, SMU89_RS07285, WP_002275728.1, SMU89_RS05505, SMU89_RS06180, SMU89_RS03390, SMU89_RS03830, SMU89_RS05025, SMU89_RS05130, SMU89_RS03280, SMU89_RS07275, SMU89_RS07555, SMU89_RS07340, SMU89_RS01910, SMU89_RS01820, SMU89_RS01835, SMU89_RS01790, SMU89_RS03540, SMU89_RS02910, SMU89_RS01830, SMU89_RS06760, SMU89_RS01840, SMU89_RS02655, SMU89_RS01885, SMU89_RS01945, SMU89_RS04905, SMU89_RS07455, SMU89_RS05225, WP_002275664.1, SMU89_RS03825, SMU89_RS01875, SMU89_RS06050, SMU89_RS06030, SMU89_RS04050, SMU89_RS01915, SMU89_RS08030, SMU89_RS07775, SMU89_RS01650, SMU89_RS06225, SMU89_RS01795, SMU89_RS01905, SMU89_RS07065, SMU89_RS07770, SMU89_RS03750, SMU89_RS06750, SMU89_RS06135, SMU89_RS07090, SMU89_RS07345, SMU89_RS07205, SMU89_RS05915, SMU89_RS01865, SMU89_RS02645, SMU89_RS05970, SMU89_RS06765, SMU89_RS07325, SMU89_RS01860, SMU89_RS01775, SMU89_RS03550, SMU89_RS03285, SMU89_RS01685, SMU89_RS03100, SMU89_RS06290, SMU89_RS02640, SMU89_RS06285, SMU89_RS03570, SMU89_RS01900, SMU89_RS01880, SMU89_RS08800, SMU89_RS01825, SMU89_RS07330, SMU89_RS06145, SMU89_RS01855, SMU89_RS00430, SMU89_RS01815, SMU89_RS05185, SMU89_RS05975, SMU89_RS06755, SMU89_RS01785, SMU89_RS01890, SMU89_RS01895, SMU89_RS01845, SMU89_RS04345, SMU89_RS07470, SMU89_RS01850, SMU89_RS07575, SMU89_RS01870, SMU89_RS09320, SMU89_RS08035, SMU89_RS03520, SMU89_RS03530, WP_002275918.1, SMU89_RS04360, SMU89_RS08270, SMU89_RS03515, SMU89_RS01780, SMU89_RS04925, rnpA, SMU89_RS03580, SMU89_RS03585, SMU89_RS08815, SMU89_RS04620